fluoroacetate and fluorothreonine biosynthesis in an organism or community that the file does not name
Subsystem of 378_genome (pavan-kumar-s/community_modelling), a genome-scale metabolic model of an organism or community that the file does not name. It holds 12 reactions and 2 genes.

1. Adenosine:phosphate alpha-D-ribosyltransferase (rxn01138_c0), EC 2.4.2.1
   Phosphate + Adenosine <=> Adenine + Ribose 1-phosphate  (cytosol)
   Genes: NODE_1_858311_858991

2. Deoxyadenosine:orthophosphate ribosyltransferase (rxn01859_c0), EC 2.4.2.1
   Phosphate + Deoxyadenosine <=> Adenine + deoxyribose-1-phosphate  (cytosol)
   Genes: NODE_1_858311_858991

3. Deoxyguanosine:orthophosphate ribosyltransferase (rxn01446_c0), EC 2.4.2.1
   Phosphate + Deoxyguanosine <=> Guanine + deoxyribose-1-phosphate  (cytosol)
   Genes: NODE_1_858311_858991

4. guanosine:phosphate alpha-D-ribosyltransferase (rxn01548_c0), EC 2.4.2.1
   Phosphate + Guanosine <=> Ribose 1-phosphate + Guanine  (cytosol)
   Genes: NODE_1_858311_858991

5. inosine:phosphate alpha-D-ribosyltransferase (rxn01358_c0), EC 2.4.2.1
   Phosphate + Inosine <=> Ribose 1-phosphate + HYXN  (cytosol)
   Genes: NODE_1_858311_858991

6. Deoxyinosine:orthophosphate ribosyltransferase (rxn01985_c0), EC 2.4.2.1
   Phosphate + Deoxyinosine <=> HYXN + deoxyribose-1-phosphate  (cytosol)
   Genes: NODE_1_858311_858991

7. deoxyuridine:orthophosphate 2-deoxy-D-ribosyltransferase (rxn01799_c0), EC 2.4.2.1
   Phosphate + Deoxyuridine <=> Uracil + deoxyribose-1-phosphate  (cytosol)
   Genes: NODE_1_858311_858991

8. purine-nucleoside:phosphate ribosyltransferase (rxn01684_c0), EC 2.4.2.1
   Phosphate + Nebularine <=> Ribose 1-phosphate + Purine  (cytosol)
   Genes: NODE_1_858311_858991

9. N-Ribosylnicotinamide:orthophosphate ribosyltransferase (rxn01646_c0), EC 2.4.2.1
   Phosphate + N-Ribosylnicotinamide => H+ + Ribose 1-phosphate + Nicotinamide  (cytosol)
   Genes: NODE_1_858311_858991

10. Nicotinate D-ribonucleoside:orthophosphate ribosyltransferase (rxn01647_c0), EC 2.4.2.1
   Phosphate + Nicotinate D-ribonucleoside => H+ + Ribose 1-phosphate + Niacin  (cytosol)
   Genes: NODE_1_858311_858991

11. Xanthosine:orthophosphate ribosyltransferase (rxn01649_c0), EC 2.4.2.1
   Phosphate + Xanthosine => Ribose 1-phosphate + XAN  (cytosol)
   Genes: NODE_1_858311_858991

12. fluoroacetaldehyde:NAD+ oxidoreductase (rxn04951_c0), EC 1.2.1.69
   H2O + NAD + Fluoroacetaldehyde <=> 2 H+ + NADH + HFA  (cytosol)
   Genes: NODE_1_2214912_2216345